One subsystem of Lactobacillus plantarum strain SF15C (Tjmoutinho/Lactobacillus), a genome-scale metabolic model of Lactiplantibacillus plantarum: 3 reactions and 4 genes.
The model file names no subsystems; reactions are grouped by the subsystem or pathway that their identifiers have in BiGG, VMH, KEGG or MetaCyc, so a group may be only a fragment of its pathway.

1. 1D-myo-Inositol 3-phosphate phosphohydrolase, EC 3.1.3.25
   H2O + Inositol 3-phosphate -> Phosphate + L-Inositol  (cytosol)
   Genes: 1590_._595_._peg_._1194

2. ATP:streptomycin 6-phosphotransferase, EC 2.7.1.72
   ATP + Streptomycin <-> ADP + Streptomycin 6-phosphate  (cytosol)
   Genes: 1590_._595_._peg_._2005 or 1590_._595_._peg_._2367

3. ATP:D-glucose 6-phosphotransferase, EC 2.7.1.1, 2.7.1.2
   ATP + D-Glucose <-> ADP + H+ + D-glucose-6-phosphate  (cytosol)
   Genes: 1590_._595_._peg_._1849

Genes: 1590_._595_._peg_._1194, 1590_._595_._peg_._2005, 1590_._595_._peg_._2367, 1590_._595_._peg_._1849

Subsystem: Streptomycin biosynthesis